Transport, extracellular in Enterococcus faecalis B 4 111 (part 2 of 2)
Subsystem of AGORA2 Enterococcus faecalis B 4 111, a genome-scale metabolic model of Enterococcus faecalis B 4 111, version 2.01. It holds 168 reactions and 186 genes.

reaction | equation | compartment | EC | gene rule | PMID
Glycyl-L-phenylalanine transport via ABC system | ATP [cytosol] + Glycylphenylalanine [extracellular space] + H2O [cytosol] -> ADP [cytosol] + Glycylphenylalanine [cytosol] + H+ [cytosol] + phosphate [cytosol] | several | - | (WOA_RS08930 or WOA_RS04615) or (WOA_RS04605 or WOA_RS08920) or (WOA_RS04620 or WOA_RS08925) or (WOA_RS17255 or WOA_RS16420 or WOA_RS09910 or WOA_RS08905 or WOA_RS13270 or WOA_RS08465 or WOA_RS04305 or WOA_RS05965 or WOA_RS04600 or WOA_RS17090 or WOA_RS04490 or WOA_RS11895) | -
Glycyl-L-proline transport via ABC system | ATP [cytosol] + Glycylproline [extracellular space] + H2O [cytosol] -> ADP [cytosol] + Glycylproline [cytosol] + H+ [cytosol] + phosphate [cytosol] | several | - | (WOA_RS08930 or WOA_RS04615) or (WOA_RS04605 or WOA_RS08920) or (WOA_RS04620 or WOA_RS08925) or (WOA_RS04490 or WOA_RS11895 or WOA_RS17090 or WOA_RS04600 or WOA_RS04305 or WOA_RS05965 or WOA_RS09910 or WOA_RS08465 or WOA_RS13270 or WOA_RS08905 or WOA_RS17255 or WOA_RS16420) | -
Glycyl-L-tyrosine transport via ABC system | ATP [cytosol] + Glycyl-L-tyrosine [extracellular space] + H2O [cytosol] -> ADP [cytosol] + Glycyl-L-tyrosine [cytosol] + H+ [cytosol] + phosphate [cytosol] | several | - | (WOA_RS04615 or WOA_RS08930) or (WOA_RS08920 or WOA_RS04605) or (WOA_RS08925 or WOA_RS04620) or (WOA_RS04490 or WOA_RS11895 or WOA_RS16420 or WOA_RS17255 or WOA_RS09910 or WOA_RS08465 or WOA_RS13270 or WOA_RS08905 or WOA_RS04305 or WOA_RS05965 or WOA_RS04600 or WOA_RS17090) | -
Glycine Reversible Transport via Proton Symport | Glycine [extracellular space] + H+ [extracellular space] <-> Glycine [cytosol] + H+ [cytosol] | several | - | 1169302.3.1320_7.peg | -
guanine transport in via proton symport | Guanine [extracellular space] + H+ [extracellular space] -> Guanine [cytosol] + H+ [cytosol] | several | - | - | -
H2O Transport via Diffusion | H2O [extracellular space] <-> H2O [cytosol] | several | - | - | -
Heme transport via ABC system | ATP [cytosol] + H2O [cytosol] + Protoheme [extracellular space] -> ADP [cytosol] + H+ [cytosol] + Protoheme [cytosol] + phosphate [cytosol] | several | 3.6.3.41 | - | -
Mercury (Hg+2) ABC transporter | ATP [cytosol] + H2O [cytosol] + Hg2+ [cytosol] -> ADP [cytosol] + H+ [cytosol] + Hg2+ [extracellular space] + phosphate [cytosol] | several | - | WOA_RS08755 or WOA_RS11710 or WOA_RS15855 or WOA_RS08210 or WOA_RS06975 | -
L-histidine reversible transport via proton symport | H+ [extracellular space] + L-histidine [extracellular space] <-> H+ [cytosol] + L-histidine [cytosol] | several | - | - | -
Hydroxymethylpyrimidine transport via ABC | 4-Amino-5-hydroxymethyl-2-methylpyrimidine [extracellular space] + ATP [cytosol] + H2O [cytosol] -> 4-Amino-5-hydroxymethyl-2-methylpyrimidine [cytosol] + ADP [cytosol] + H+ [cytosol] + phosphate [cytosol] | several | - | 1169302.3.2620_29.peg | -
Hypoxanthine Transport | Hypoxanthine [extracellular space] <-> Hypoxanthine [cytosol] | several | - | WOA_RS09640 or WOA_RS03880 | -
L-isoleucine reversible transport via proton symport | H+ [extracellular space] + L-isoleucine [extracellular space] <-> H+ [cytosol] + L-isoleucine [cytosol] | several | - | WOA_RS06605 | -
lactose transport via ABC system (import) | ATP [cytosol] + H2O [cytosol] + Lactose [extracellular space] -> ADP [cytosol] + H+ [cytosol] + Lactose [cytosol] + phosphate [cytosol] | several | - | - | -
L-leucine reversible transport via proton symport | H+ [extracellular space] + L-leucine [extracellular space] <-> H+ [cytosol] + L-leucine [cytosol] | several | - | WOA_RS06605 | -
L-lysine reversible transport via proton symport | H+ [extracellular space] + L-lysine [extracellular space] <-> H+ [cytosol] + L-lysine [cytosol] | several | - | 1169302.3.656_25.peg or 1169302.3.657_27.peg | -
L-Lactate Reversible Transport via Proton Symport | H+ [extracellular space] + L-lactate [extracellular space] <-> H+ [cytosol] + L-lactate [cytosol] | several | - | - | -
maltohexaose transport via ABC system | ATP [cytosol] + H2O [cytosol] + Maltohexaose [extracellular space] -> ADP [cytosol] + H+ [cytosol] + Maltohexaose [cytosol] + phosphate [cytosol] | several | - | WOA_RS11425 or WOA_RS11420 or WOA_RS11430 | -
Maltotriose transport via ABC system | ATP [cytosol] + H2O [cytosol] + maltotriose [extracellular space] -> ADP [cytosol] + H+ [cytosol] + maltotriose [cytosol] + phosphate [cytosol] | several | 3.6.3 | WOA_RS11430 and WOA_RS11425 and unknown gene and WOA_RS11420 | -
maltose transport via ABC system | ATP [cytosol] + H2O [cytosol] + Maltose [extracellular space] -> ADP [cytosol] + H+ [cytosol] + Maltose [cytosol] + phosphate [cytosol] | several | 3.6.3.19 | (WOA_RS14665 and WOA_RS14660 and WOA_RS14655) or WOA_RS09105 or (WOA_RS11425 and WOA_RS11420 and WOA_RS11430) | -
maltose transport via PEP:Pyr PTS | Maltose [extracellular space] + Phosphoenolpyruvate [cytosol] -> Maltose 6-phosphate [cytosol] + Pyruvate [cytosol] | several | - | unknown gene and (WOA_RS09200 or WOA_RS05815) and WOA_RS07985 and (WOA_RS05815 or WOA_RS09200) | -
L-malate reversible transport via proton symport | H+ [extracellular space] + L-malate [extracellular space] <-> H+ [cytosol] + L-malate [cytosol] | several | - | - | -
mannose transport via ABC transporter | ATP [cytosol] + H2O [cytosol] + D-Mannose [extracellular space] -> ADP [cytosol] + H+ [cytosol] + D-Mannose [cytosol] + phosphate [cytosol] | several | - | - | -
D-mannose transport via PEP:Pyr PTS | D-Mannose [extracellular space] + Phosphoenolpyruvate [cytosol] -> D-Mannose 6-phosphate [cytosol] + Pyruvate [cytosol] | several | - | (WOA_RS05145 or WOA_RS05790 or WOA_RS13670) or (unknown gene and WOA_RS05780 and (WOA_RS13665 or WOA_RS05140 or WOA_RS05785) and WOA_RS07985 and (WOA_RS07415 or WOA_RS17760 or WOA_RS05775 or WOA_RS05780)) | -
L-methionyl-L-alanine transport via ABC system | ATP [cytosol] + H2O [cytosol] + L-methionyl-L-alanine [extracellular space] -> ADP [cytosol] + H+ [cytosol] + L-methionyl-L-alanine [cytosol] + phosphate [cytosol] | several | - | (WOA_RS04615 or WOA_RS08930) or (WOA_RS08920 or WOA_RS04605) or (WOA_RS08925 or WOA_RS04620) or (WOA_RS11895 or WOA_RS04490 or WOA_RS16420 or WOA_RS17255 or WOA_RS09910 or WOA_RS13270 or WOA_RS08465 or WOA_RS08905 or WOA_RS04305 or WOA_RS05965 or WOA_RS04600 or WOA_RS17090) | -
D-methionine transport via ABC system | ATP [cytosol] + H2O [cytosol] + D-Methionine [extracellular space] -> ADP [cytosol] + H+ [cytosol] + D-Methionine [cytosol] + phosphate [cytosol] | several | - | unknown gene and (WOA_RS14300 or WOA_RS15430) and (WOA_RS05070 or WOA_RS15425 or WOA_RS14295) | -
L-methionine S-oxide transport via ABC system | ATP [cytosol] + H2O [cytosol] + L-Methionine Sulfoxide [extracellular space] -> ADP [cytosol] + H+ [cytosol] + L-Methionine Sulfoxide [cytosol] + phosphate [cytosol] | several | - | (WOA_RS14300 or WOA_RS15430) and (WOA_RS05070 or WOA_RS15425 or WOA_RS14295) and unknown gene | -
L-methionine R-oxide transport via ABC system | ATP [cytosol] + H2O [cytosol] + L-methionine-R-sulfoxide [extracellular space] -> ADP [cytosol] + H+ [cytosol] + L-methionine-R-sulfoxide [cytosol] + phosphate [cytosol] | several | - | unknown gene and (WOA_RS15430 or WOA_RS14300) and (WOA_RS15425 or WOA_RS14295 or WOA_RS05070) | -
L-methionine transport via ABC system | ATP [cytosol] + H2O [cytosol] + L-methionine [extracellular space] -> ADP [cytosol] + H+ [cytosol] + L-methionine [cytosol] + phosphate [cytosol] | several | - | 1169302.3.1317_23.peg or 1169302.3.2158_25.peg or 1169302.3.2159_24.peg or 1169302.3.2160_23.peg or 1169302.3.2167_28.peg or 1169302.3.2168_27.peg or 1169302.3.2169_26.peg or 1169302.3.238_23.peg or 1169302.3.2384_25.peg or 1169302.3.2385_24.peg or 1169302.3.346_25.peg or 1169302.3.347_24.peg or 1169302.3.348_23.peg | -
Menaquinone Secretion/ Uptake (Menaquinone 8) | Menaquinone 8 [cytosol] <-> Menaquinone 8 [extracellular space] | several | - | - | -
mannitol transport via PEP:Pyr PTS | D-Mannitol [extracellular space] + Phosphoenolpyruvate [cytosol] -> D-Mannitol 1-phosphate [cytosol] + Pyruvate [cytosol] | several | - | unknown gene and (WOA_RS07230 or WOA_RS07250) and (WOA_RS07230 or WOA_RS07250) and (WOA_RS07255 or WOA_RS07240) and WOA_RS07985 | -
manganese transport via ABC system | ATP [cytosol] + H2O [cytosol] + Mn2+ [extracellular space] -> ADP [cytosol] + H+ [cytosol] + Mn2+ [cytosol] + phosphate [cytosol] | several | 3.6.3.35 | unknown gene and WOA_RS14265 and WOA_RS14270 and WOA_RS14275 | -
manganese transport in via proton symport | H+ [extracellular space] + Mn2+ [extracellular space] -> H+ [cytosol] + Mn2+ [cytosol] | several | - | WOA_RS09895 or WOA_RS13765 | -
Menaquinone 7 secretion | Menaquinone 7 [cytosol] -> Menaquinone 7 [extracellular space] | several | - | - | -
Transport of Thf, Extracellular | 5-Methyltetrahydrofolate [cytosol] -> 5-Methyltetrahydrofolate [extracellular space] | several | - | - | -
Nicotinic acid transport in via ABC transporter | ATP [cytosol] + H2O [cytosol] + Nicotinate [extracellular space] -> ADP [cytosol] + H+ [cytosol] + Nicotinate [cytosol] + phosphate [cytosol] | several | - | 1169302.3.1134.peg | -
Sodium Proton Antiporter (H:Na Is 1:1) | H+ [extracellular space] + Sodium [cytosol] <-> H+ [cytosol] + Sodium [extracellular space] | several | - | (WOA_RS12210 or WOA_RS06965) or (unknown gene and (WOA_RS06965 or WOA_RS12210)) | -
Transport of Ammonium ion | Ammonium [extracellular space] <-> Ammonium [cytosol] | several | 3.2.1.18 | - | -
NMN permease | NMN [extracellular space] -> NMN [cytosol] | several | - | 1169302.3.932_8.peg | -
O2 transport in via diffusion | O2 [extracellular space] -> O2 [cytosol] | several | - | - | -
Lead (Pb+2) ABC transporter | ATP [cytosol] + H2O [cytosol] + Lead [cytosol] -> ADP [cytosol] + H+ [cytosol] + Lead [extracellular space] + phosphate [cytosol] | several | - | WOA_RS08755 or WOA_RS15855 or WOA_RS11710 or WOA_RS06975 or WOA_RS08210 | -
phosphate transport via ABC system | ATP [cytosol] + H2O [cytosol] + phosphate [extracellular space] -> ADP [cytosol] + H+ [cytosol] + 2 phosphate [cytosol] | several | 3.6.3.27 | (WOA_RS13120 or WOA_RS12860) and WOA_RS13110 and WOA_RS13115 and (WOA_RS13100 or WOA_RS13105) | -
Transport of Orthophosphate | H+ [extracellular space] + phosphate [extracellular space] <-> H+ [cytosol] + phosphate [cytosol] | several | 3.2.1.18 | WOA_RS15230 | -
Pantothenate transport via ECF transporter | ATP [cytosol] + H2O [cytosol] + (R)-Pantothenate [extracellular space] -> ADP [cytosol] + H+ [cytosol] + phosphate [cytosol] + (R)-Pantothenate [cytosol] | several | - | - | -
Diphosphate export via proton symport | H+ [cytosol] + Diphosphate [cytosol] -> H+ [extracellular space] + Diphosphate [extracellular space] | several | - | WOA_RS15230 | -
L-proline transport via ABC system | ATP [cytosol] + H2O [cytosol] + L-proline [extracellular space] -> ADP [cytosol] + H+ [cytosol] + phosphate [cytosol] + L-proline [cytosol] | several | - | WOA_RS07805 or WOA_RS07810 | -
Putrescine-ABC transport | ATP [cytosol] + H2O [cytosol] + Putrescine [extracellular space] -> ADP [cytosol] + H+ [cytosol] + phosphate [cytosol] + Putrescine [cytosol] | several | 3.6.3.31 | unknown genes and (WOA_RS10700 or WOA_RS16090) and (WOA_RS10690 or WOA_RS16085) and unknown gene and (WOA_RS16080 or WOA_RS10695) and (WOA_RS10705 or WOA_RS16075) | -
Pyridoxamine transport via ECF transporter | ATP [cytosol] + H2O [cytosol] + Pyridoxamine [extracellular space] -> ADP [cytosol] + H+ [cytosol] + phosphate [cytosol] + Pyridoxamine [cytosol] | several | - | - | -
Pyridoxine transport via ECF transporter | ATP [cytosol] + H2O [cytosol] + Pyridoxine [extracellular space] -> ADP [cytosol] + H+ [cytosol] + phosphate [cytosol] + Pyridoxine [cytosol] | several | - | - | -
Pyridoxal transport via ECF transporter | ATP [cytosol] + H2O [cytosol] + Pyridoxal [extracellular space] -> ADP [cytosol] + H+ [cytosol] + phosphate [cytosol] + Pyridoxal [cytosol] | several | - | - | -
Ubiquinone-8 uptake via ABC transporter | ATP [cytosol] + H2O [cytosol] + Ubiquinone-8 [extracellular space] -> ADP [cytosol] + H+ [cytosol] + phosphate [cytosol] + Ubiquinone-8 [cytosol] | several | - | - | -
beta-glucuronidase reaction product export R406 | R406 [cytosol] -> R406 [extracellular space] | several | - | - | -
R788 (Fostamatinib) transport in via proton symport | H+ [extracellular space] + R788 (Fostamatinib) [extracellular space] -> H+ [cytosol] + R788 (Fostamatinib) [cytosol] | several | - | - | -
riboflavin transport in via proton symport reversible | H+ [extracellular space] + Riboflavin [extracellular space] <-> H+ [cytosol] + Riboflavin [cytosol] | several | - | WOA_RS12050 | -
salicin transport via PEP:Pyr PTS | Phosphoenolpyruvate [cytosol] + Salicin [extracellular space] -> Pyruvate [cytosol] + Salicin 6-phosphate [cytosol] | several | - | (WOA_RS06845 or WOA_RS15735 or WOA_RS12390) and (WOA_RS15735 or WOA_RS12390 or WOA_RS06845) and WOA_RS07985 and unknown gene and (WOA_RS06845 or WOA_RS15735 or WOA_RS12390) | -
D sorbitol transport via PEPPyr PTS | Phosphoenolpyruvate [cytosol] + D-glucitol [extracellular space] -> Pyruvate [cytosol] + D-Sorbitol 6-phosphate [cytosol] | several | - | WOA_RS05550 and unknown gene and WOA_RS07985 and WOA_RS05555 and WOA_RS05560 | -
L-serine reversible transport via proton symport | H+ [extracellular space] + L-serine [extracellular space] <-> H+ [cytosol] + L-serine [cytosol] | several | - | - | -
sulfate transport in via proton symport | H+ [extracellular space] + sulfate [extracellular space] <-> H+ [cytosol] + sulfate [cytosol] | several | - | WOA_RS04140 or WOA_RS09020 | -
spermidine transport via ABC system | ATP [cytosol] + H2O [cytosol] + Spermidine [extracellular space] -> ADP [cytosol] + H+ [cytosol] + phosphate [cytosol] + Spermidine [cytosol] | several | 3.6.3.31 | (WOA_RS16075 or WOA_RS10705) and unknown gene and (WOA_RS10695 or WOA_RS16080) and (WOA_RS10690 or WOA_RS16085) and unknown gene and (WOA_RS10700 or WOA_RS16090) and unknown gene | -
succinate transport via proton symport | H+ [extracellular space] + Succinate [extracellular space] <-> H+ [cytosol] + Succinate [cytosol] | several | - | - | -
sucrose transport via PEP:Pyr PTS | Phosphoenolpyruvate [cytosol] + Sucrose [extracellular space] -> Pyruvate [cytosol] + Sucrose 6-phosphate [cytosol] | several | 2.7.1.69 | (WOA_RS15195 or WOA_RS12360) and (WOA_RS12360 or WOA_RS15195) and WOA_RS07985 and unknown gene | -
Tetrahydrofolate secretion | 5,6,7,8-Tetrahydrofolate [cytosol] -> 5,6,7,8-Tetrahydrofolate [extracellular space] | several | - | - | -
thiamine transport via ABC system | ATP [cytosol] + H2O [cytosol] + Thiamin [extracellular space] -> ADP [cytosol] + H+ [cytosol] + phosphate [cytosol] + Thiamin [cytosol] | several | - | 1169302.3.200.peg | -
Thiamine Transport in via Proton Antiport | H+ [cytosol] + Thiamin [extracellular space] <-> H+ [extracellular space] + Thiamin [cytosol] | several | - | WOA_RS05385 | -
L-threonine reversible transport via proton symport | H+ [extracellular space] + L-threonine [extracellular space] <-> H+ [cytosol] + L-threonine [cytosol] | several | - | - | -
Trimethylamine N-oxide transport via proton symport, reversible | H+ [extracellular space] + Trimethylamine N-oxide [extracellular space] <-> H+ [cytosol] + Trimethylamine N-oxide [cytosol] | several | - | - | -
Trimethylamine transport via proton symport, reversible | H+ [extracellular space] + trimethylamine [extracellular space] <-> H+ [cytosol] + trimethylamine [cytosol] | several | - | - | -
trehalose transport via PEP:Pyr PTS | Phosphoenolpyruvate [cytosol] + Trehalose [extracellular space] -> Pyruvate [cytosol] + alpha,alpha-Trehalose 6-phosphate [cytosol] | several | 2.7.1.69 | WOA_RS14615 and unknown gene and WOA_RS07985 and WOA_RS14615 | -
L-tryptophan reversible transport via proton symport | H+ [extracellular space] + L-tryptophan [extracellular space] <-> H+ [cytosol] + L-tryptophan [cytosol] | several | - | - | -
Tyramine transport in via proton symport reversible | H+ [extracellular space] + Tyramine [extracellular space] <-> H+ [cytosol] + Tyramine [cytosol] | several | - | - | -
L-tyrosine reversible transport via proton symport | H+ [extracellular space] + L-tyrosine [extracellular space] <-> H+ [cytosol] + L-tyrosine [cytosol] | several | - | 1169302.3.818.peg | -
uracil transport in via proton symport | H+ [extracellular space] + uracil [extracellular space] -> H+ [cytosol] + uracil [cytosol] | several | - | WOA_RS05385 or WOA_RS12935 | -
L-valine reversible transport via proton symport | H+ [extracellular space] + L-valine [extracellular space] <-> H+ [cytosol] + L-valine [cytosol] | several | - | WOA_RS06605 | -
xanthine transport in via proton symport | H+ [extracellular space] + Xanthine [extracellular space] -> H+ [cytosol] + Xanthine [cytosol] | several | - | 1169302.3.2262.peg | -
zinc transport via ABC system | ATP [cytosol] + H2O [cytosol] + Zinc [extracellular space] -> ADP [cytosol] + H+ [cytosol] + phosphate [cytosol] + Zinc [cytosol] | several | 3.6.3.5 | WOA_RS05940 and WOA_RS05935 and WOA_RS05945 | -
Major Facilitator (Mfs) Tcdb:2.A.18.6.3 | L-glutamate [extracellular space] + Sodium [extracellular space] -> L-glutamate [cytosol] + Sodium [cytosol] | several | - | WOA_RS07135 | -
Major Facilitator(MFS) TCDB:2.A.1.14.6 | Chloride [extracellular space] <-> Chloride [cytosol] | several | - | WOA_RS04165 | -
7-Aminoclonazepam transport, reversible, hypothetical reaction | 7-Aminoclonazepam [extracellular space] <-> 7-Aminoclonazepam [cytosol] | several | - | - | -
7-Amino Nitrozepam transport, reversible, hypothetical reaction | 7-Amino Nitrozepam [extracellular space] <-> 7-Amino Nitrozepam [cytosol] | several | - | - | -
Chloramphenicol transport, reversible, hypothetical reaction | Chloramphenicol [extracellular space] <-> Chloramphenicol [cytosol] | several | - | - | -
Clonazepam transport, reversible, hypothetical reaction | Clonazepam [extracellular space] <-> Clonazepam [cytosol] | several | - | - | -
Nitrosochloramphenicol transport, reversible, hypothetical reaction | Nitrosochloramphenicol [extracellular space] <-> Nitrosochloramphenicol [cytosol] | several | - | - | -
Nitrazepam transport, reversible, hypothetical reaction | Nitrazepam, Benzalin, Neozepam [extracellular space] <-> Nitrazepam, Benzalin, Neozepam [cytosol] | several | - | - | -
Copper transport via ABC system | ATP [cytosol] + Cu2+ [extracellular space] + H2O [cytosol] -> ADP [cytosol] + Cu2+ [cytosol] + H+ [cytosol] + phosphate [cytosol] | several | 3.6.3.4 | WOA_RS15855 or WOA_RS11710 or WOA_RS06975 or WOA_RS08210 or WOA_RS08755 | -
Copper export via ATPase | ATP [cytosol] + Cu2+ [cytosol] + H2O [cytosol] -> ADP [cytosol] + Cu2+ [extracellular space] + H+ [cytosol] + phosphate [cytosol] | several | 3.6.3, 3.6.3.4 | WOA_RS08755 or WOA_RS15855 or WOA_RS06975 or WOA_RS11710 or WOA_RS08210 | -
potassium transport via uniport reversible (facilitated diffusion) | potassium [extracellular space] <-> potassium [cytosol] | several | - | - | -
potassium proton antiporter irreversible | H+ [extracellular space] + potassium [cytosol] -> H+ [cytosol] + potassium [extracellular space] | several | - | WOA_RS06960 or WOA_RS03445 | -
magnesium transport via ABC system | ATP [cytosol] + H2O [cytosol] + magnesium [extracellular space] -> ADP [cytosol] + H+ [cytosol] + magnesium [cytosol] + phosphate [cytosol] | several | 3.6.3.2 | - | -
magnesium transport in/out via permease (no H+) | magnesium [cytosol] <-> magnesium [extracellular space] | several | - | WOA_RS09355 | -
D-ribose transport out via ABC system | ATP [cytosol] + H2O [cytosol] + D-ribose [cytosol] -> ADP [cytosol] + H+ [cytosol] + phosphate [cytosol] + D-ribose [extracellular space] | several | - | unknown genes and WOA_RS03905 and unknown gene | -
D-ribose transport via ABC system | ATP [cytosol] + H2O [cytosol] + D-ribose [extracellular space] -> ADP [cytosol] + H+ [cytosol] + phosphate [cytosol] + D-ribose [cytosol] | several | 3.6.3.17 | (unknown gene and WOA_RS03905 and unknown genes or WOA_RS03900 | -